One subsystem of Path2Models BMID000000140461, a genome-scale metabolic model of Kangiella koreensis (strain DSM 16069 / KCTC 12182 / SW-125): 16 reactions and 22 genes.
The model assigns no subsystems; reactions are grouped by the KEGG pathway of their KEGG reaction, so a group may be only a fragment of its pathway. Arrows are two-way because the pipeline did not curate directions.

reaction | equation | compartment | EC | gene rule | PMID
S-adenosylmethioninamine:spermidine 3-aminopropyltransferase | H(+) + 5'-S-methyl-5'-thioadenosine + spermine(4+) <-> spermidine(3+) + S-adenosylmethioninaminium | intracellular | 2.5.1.16, 2.5.1.22 | Kkor_1129 or Kkor_1763 or MetaCyc_GHCO_1803_MONOMER | -
S-adenosylmethioninamine:putrescine 3-aminopropyltransferase | H(+) + spermidine(3+) + 5'-S-methyl-5'-thioadenosine <-> putrescine + S-adenosylmethioninaminium | intracellular | 2.5.1.16 | Kkor_1129 or Kkor_1763 or MetaCyc_GHCO_1156_MONOMER | -
S-adenosylmethioninamine:cadaverine 3-aminopropyltransferase | H(+) + 5'-S-methyl-5'-thioadenosine + aminopropylcadaverine <-> S-adenosylmethioninaminium + cadaverine | intracellular | 2.5.1.16 | Kkor_1129 or Kkor_1763 | -
(5-Glutamyl)-peptide:amino-acid 5-glutamyltransferase | H2O + R-S-Glutathione <-> H(+) + R-S-Cysteinylglycine + L-glutamate | intracellular | 2.3.2.2 | Kkor_1582 or Kkor_1697 | -
R04951 | H2O + R-S-Cysteinylglycine <-> S-alkyl-L-cysteine + glycine | intracellular | 3.4.11.1, 3.4.11.2, 3.4.11.23, 3.4.13.- | Kkor_1489 or Kkor_1822 or Kkor_0363 | -
gamma-L-glutamyl-L-cysteine:glycine ligase (ADP-forming) | H(+) + glutathione + ADP + phosphate <-> glycine + ATP + L-gamma-glutamyl-L-cysteinate(1-) | intracellular | 6.3.2.3 | Kkor_0224 or MetaCyc_GHCO_225_MONOMER | -
L-glutamate:L-cysteine gamma-ligase (ADP-forming) | H(+) + L-gamma-glutamyl-L-cysteinate(1-) + ADP + phosphate <-> ATP + L-cysteine zwitterion + L-glutamate | intracellular | 6.3.2.2 | Kkor_0816 or MetaCyc_GHCO_832_MONOMER | -
L-cysteinylglycine dipeptidase | H2O + L-cysteinylglycine <-> glycine + L-cysteine zwitterion | intracellular | 3.4.11.1, 3.4.11.2, 3.4.11.23, 3.4.13.-, 3.4.13.18, 3.4.13.3 | Kkor_1489 or Kkor_1822 or Kkor_0363 | -
glutathione gamma-glutamylaminopeptidase | H2O + glutathione <-> L-cysteinylglycine + L-glutamate | intracellular | 2.3.2.2, 3.4.11.4, 3.4.19.13 | Kkor_1582 or Kkor_1697 | -
glutathione:L-amino-acid 5-glutamyltransferase | H(+) + an L-amino acid + glutathione <-> 5-L-glutamyl amino acid + L-cysteinylglycine | intracellular | 2.3.2.2 | Kkor_1582 or Kkor_1697 or MetaCyc_GHCO_1619_MONOMER or MetaCyc_GHCO_1735_MONOMER | -
(5-L-Glutamyl)-L-amino-acid 5-glutamyltransferase (cyclizing) | H(+) + an L-amino acid + 5-oxo-L-prolinate <-> 5-L-glutamyl amino acid | intracellular | 2.3.2.4 | - | -
5-oxo-L-proline amidohydrolase (ATP-hydrolysing) | 2 H2O + ATP + 5-oxo-L-prolinate <-> H(+) + ADP + L-glutamate + phosphate | intracellular | 3.5.2.9 | - | -
Isocitrate:NADP+ oxidoreductase (decarboxylating) | CO(2) + 2-oxoglutarate + NADPH <-> NADP(+) + isocitrate(3-) | intracellular | 1.1.1.42 | Kkor_1100 | -
glutathione:NADP+ oxidoreductase | H(+) + glutathione disulfide(2-) + NADPH <-> NADP(+) + 2 glutathione | intracellular | 1.6.4.2, 1.8.1.7 | Kkor_2548 or MetaCyc_GHCO_2599_MONOMER | -
glutathione:hydrogen-peroxide oxidoreductase | hydrogen peroxide + 2 glutathione <-> glutathione disulfide(2-) + 2 H2O | intracellular | 1.11.1.9 | Kkor_0762 | -
RX:glutathione R-transferase | hexyl group + R-S-Glutathione <-> glutathione + RX | intracellular | 2.5.1.18 | Kkor_0243 or Kkor_0339 or Kkor_0876 | -

Subsystem: Glutathione metabolism